Lactobacillus reuteri strain 105d (Tjmoutinho/Lactobacillus): Fructose and mannose metabolism
Organism: Limosilactobacillus reuteri
7 reactions and 7 genes.
The model file names no subsystems; reactions are grouped by the subsystem or pathway that their identifiers have in BiGG, VMH, KEGG or MetaCyc, so a group may be only a fragment of its pathway.

reaction | equation | compartment | EC | gene rule | PMID
D-Glucitol:NAD+ 2-oxidoreductase | NAD + Sorbitol ⇌ NADH + H+ + D-Fructose | cytosol | 1.1.1.124, 1.1.1.138, 1.1.1.14 | 1598_._343_._peg_._149 | -
ATP:D-fructose 1-phosphotransferase | ATP + D-Fructose ⇌ ADP + H+ + D-fructose-1-phosphate | cytosol | 2.7.1.3 | 1598_._343_._peg_._328 | -
ATP:D-fructose-1-phosphate 6-phosphotransferase | ATP + D-fructose-1-phosphate ⇌ ADP + H+ + D-fructose-1,6-bisphosphate | cytosol | 2.7.1.56 | 1598_._343_._peg_._235 | -
D-Fructose 1-phosphate D-glyceraldehyde-3-phosphate-lyase | D-fructose-1-phosphate ⇌ Glycerone-phosphate + D-Glyceraldehyde | cytosol | 4.1.2.13 | 1598_._343_._peg_._798 | -
L-Rhamnulose-1-phosphate lactaldehyde-lyase | L-Rhamnulose 1-phosphate ⇌ Glycerone-phosphate + L-Lactaldehyde | cytosol | 4.1.2.19 | 1598_._343_._peg_._266 | -
ATP:D-glyceraldehyde 3-phosphotransferase | ATP + D-Glyceraldehyde ⇌ ADP + H+ + Glyceraldehyde3-phosphate | cytosol | 2.7.1.28 | 1598_._343_._peg_._1868 | -
D-Mannose 6-phosphate 1,6-phosphomutase | D-mannose-6-phosphate ⇌ D-Mannose1-phosphate | cytosol | 5.4.2.8 | 1598_._343_._peg_._1353 | -

Genes: 1598_._343_._peg_._1868, 1598_._343_._peg_._235, 1598_._343_._peg_._328, 1598_._343_._peg_._798, 1598_._343_._peg_._149, 1598_._343_._peg_._266, 1598_._343_._peg_._1353